One subsystem of output (mishakula-group/BioEMMA_article), a genome-scale metabolic model of an organism or community that the file does not name: 49 reactions and 1 gene.

reaction | equation | compartment | EC | gene rule | PMID
Phosphatidylethanolamine 1-acylhydrolase | H2O + Phosphatidylethanolamine ⇌ H+ + Carboxylic acid + L-1-Lysophosphatidylethanolamine | cytosol | 3.1.1.32 | GJPNBCKF_03101 | -
Phosphatidylcholine 2-acylhydrolase | H2O + Lecithin ⇌ H+ + Carboxylic acid + 2-Lysolecithin | cytosol | 3.1.1.4 | GJPNBCKF_03101 | -
Phosphatidylcholine 1-acylhydrolase | H2O + Lecithin ⇌ H+ + Carboxylic acid + 3-Lysolecithin | cytosol | 3.1.1.32 | GJPNBCKF_03101 | -
Plasmenylethanolamine 2-acylhydrolase | H2O + Plasmenylethanolamine ⇌ H+ + Carboxylic acid + 1-Alkenylglycerophosphoethanolamine | cytosol | 3.1.1.4 | GJPNBCKF_03101 | -
Plasmanylcholine 2-acylhydrolase | H2O + 1-Radyl-2-acyl-sn-glycero-3-phosphocholine ⇌ H+ + Carboxylic acid + 1-Alkyl-sn-glycero-3-phosphocholine | cytosol | 3.1.1.4 | GJPNBCKF_03101 | -
Plasmenylcholine 2-acylhydrolase | H2O + Plasmenylcholine ⇌ H+ + Carboxylic acid + 1-Alkenylglycerophosphocholine | cytosol | 3.1.1.4 | GJPNBCKF_03101 | -
Plasmenylcholine 2-acylhydrolase | H2O + Plasmenylcholine ⇌ H+ + 1-Alkenylglycerophosphocholine + Alkanate | cytosol | 3.1.1.4 | GJPNBCKF_03101 | -
Phosphatidylcholine 1-acylhydrolase | 3-Lysolecithin + Fatty acid → H2O + Lecithin | cytosol | 3.1.1.32 | GJPNBCKF_03101 | -
Phospholipase A1 (phosphatidate, n-C12:0) (periplasm) | H2O + 1,2-didodecanoyl-sn-glycerol 3-phosphate → H+ + ddca + 2-dodecanoyl-sn-glycerol 3-phosphate | cytosol | 3.1.1.32 | GJPNBCKF_03101 | -
Phospholipase A1 (phosphatidate, n-C14:0) (periplasm) | H2O + 1,2-ditetradecanoyl-sn-glycerol 3-phosphate → H+ + Myristic acid + 2-tetradecanoyl-sn-glycerol 3-phosphate | cytosol | 3.1.1.32 | GJPNBCKF_03101 | -
Phospholipase A1 (phosphatidate, n-C14:1) (periplasm) | H2O + 1,2-ditetradec-7-enoyl-sn-glycerol 3-phosphate → H+ + tetradecenoate + 2-tetradec-7-enoyl-sn-glycerol 3-phosphate | cytosol | 3.1.1.32 | GJPNBCKF_03101 | -
Phospholipase A1 (phosphatidate, n-C16:0) (periplasm) | H2O + 1,2-dihexadecanoyl-sn-glycerol 3-phosphate → H+ + Palmitate + 2-hexadecanoyl-sn-glycerol 3-phosphate | cytosol | 3.1.1.32 | GJPNBCKF_03101 | -
Phospholipase A1 (phosphatidate, n-C16:1) (periplasm) | H2O + 1,2-dihexadec-9-enoyl-sn-glycerol 3-phosphate → H+ + hexadecenoate + 2-hexadec-9-enoyl-sn-glycerol 3-phosphate | cytosol | 3.1.1.32 | GJPNBCKF_03101 | -
Phospholipase A1 (phosphatidate, n-C18:0) (periplasm) | H2O + 1,2-dioctadecanoyl-sn-glycerol 3-phosphate → H+ + ocdca + 2-octadecanoyl-sn-glycerol 3-phosphate | cytosol | 3.1.1.32 | GJPNBCKF_03101 | -
Phospholipase A1 (phosphatidate, n-C18:1) (periplasm) | H2O + 1,2-dioctadec-11-enoyl-sn-glycerol 3-phosphate → H+ + octadecenoate + 2-octadec-11-enoyl-sn-glycerol 3-phosphate | cytosol | 3.1.1.32 | GJPNBCKF_03101 | -
Phospholipase A1 (phosphatidylethanolamine, n-C12:0) (periplasm) | H2O + phosphatidylethanolamine didodecanoyl → H+ + ddca + 2-Acyl-sn-glycero-3-phosphoethanolamine dodecanoyl | cytosol | 3.1.1.32 | GJPNBCKF_03101 | -
Phospholipase A1 (phosphatidylethanolamine, n-C14:0) (periplasm) | H2O + phosphatidylethanolamine ditetradecanoyl → H+ + Myristic acid + 2-Acyl-sn-glycero-3-phosphoethanolamine tetradecanoyl | cytosol | 3.1.1.32 | GJPNBCKF_03101 | -
Phospholipase A1 (phosphatidylethanolamine, n-C14:1) (periplasm) | H2O + phosphatidylethanolamine ditetradec-7-enoyl → H+ + tetradecenoate + 2-Acyl-sn-glycero-3-phosphoethanolamine tetradec-7-enoyl | cytosol | 3.1.1.32 | GJPNBCKF_03101 | -
Phospholipase A1 (phosphatidylethanolamine, n-C16:0) (periplasm) | H2O + phosphatidylethanolamine dihexadecanoyl → H+ + Palmitate + 2-Acyl-sn-glycero-3-phosphoethanolamine (n-C16:0) | cytosol | 3.1.1.32 | GJPNBCKF_03101 | -
Phospholipase A1 (phosphatidylethanolamine, n-C16:1) (periplasm) | H2O + phosphatidylethanolamine dihexadec-9enoyl → H+ + hexadecenoate + 2-Acyl-sn-glycero-3-phosphoethanolamine hexadec-9-enoyl | cytosol | 3.1.1.32 | GJPNBCKF_03101 | -
Phospholipase A1 (phosphatidylethanolamine, n-C18:0) (periplasm) | H2O + phosphatidylethanolamine dioctadecanoyl → H+ + ocdca + 2-Acyl-sn-glycero-3-phosphoethanolamine (n-C18:0) | cytosol | 3.1.1.32 | GJPNBCKF_03101 | -
Phospholipase A1 (phosphatidylethanolamine, n-C18:1) (periplasm) | H2O + phosphatidylethanolamine dioctadec-11-enoyl → H+ + octadecenoate + 2-Acyl-sn-glycero-3-phosphoethanolamine octadec-11-enoyl | cytosol | 3.1.1.32 | GJPNBCKF_03101 | -
Phospholipase A1 (phosphatidylglycerol, n-C12:0) (periplasm) | H2O + Phosphatidylglycerol didodecanoyl → H+ + ddca + 2-Acyl-sn-glycero-3-phosphoglycerol dodecanoyl | cytosol | 3.1.1.32 | GJPNBCKF_03101 | -
Phospholipase A1 (phosphatidylglycerol, n-C14:0) (periplasm) | H2O + Phosphatidylglycerol ditetradecanoyl → H+ + Myristic acid + 2-Acyl-sn-glycero-3-phosphoglycerol tetradecanoyl | cytosol | 3.1.1.32 | GJPNBCKF_03101 | -
Phospholipase A1 (phosphatidylglycerol, n-C14:1) (periplasm) | H2O + Phosphatidylglycerol ditetradec-7-enoyl → H+ + tetradecenoate + 2-Acyl-sn-glycero-3-phosphoglycerol tetradec-7-enoyl | cytosol | 3.1.1.32 | GJPNBCKF_03101 | -
Phospholipase A1 (phosphatidylglycerol, n-C16:0) (periplasm) | H2O + Phosphatidylglycerol dihexadecanoyl → H+ + Palmitate + 2-Acyl-sn-glycero-3-phosphoglycerol hexadecanoyl | cytosol | 3.1.1.32 | GJPNBCKF_03101 | -
Phospholipase A1 (phosphatidylglycerol, n-C16:1) (periplasm) | H2O + Phosphatidylglycerol dihexadec-9-enoyl → H+ + hexadecenoate + 2-Acyl-sn-glycero-3-phosphoglycerol hexadec-9-enoyl | cytosol | 3.1.1.32 | GJPNBCKF_03101 | -
Phospholipase A1 (phosphatidylglycerol, n-C18:0) (periplasm) | H2O + Phosphatidylglycerol dioctadecanoyl → H+ + ocdca + 2-Acyl-sn-glycero-3-phosphoglycerol octadecanoyl | cytosol | 3.1.1.32 | GJPNBCKF_03101 | -
Phospholipase A1 (phosphatidylglycerol, n-C18:1) (periplasm) | H2O + Phosphatidylglycerol dioctadec-11-enoyl → H+ + octadecenoate + 2-Acyl-sn-glycero-3-phosphoglycerol octadec-11-enoyl | cytosol | 3.1.1.32 | GJPNBCKF_03101 | -
Phospholipase A2 (phosphatidate, n-C12:0) (periplasm) | H2O + 1,2-didodecanoyl-sn-glycerol 3-phosphate → 2 H+ + ddca + 1-dodecanoyl-sn-glycerol 3-phosphate | cytosol | 3.1.1.4 | GJPNBCKF_03101 | -
Phospholipase A2 (phosphatidate, n-C14:0) (periplasm) | H2O + 1,2-ditetradecanoyl-sn-glycerol 3-phosphate → 2 H+ + Myristic acid + 1-tetradecanoyl-sn-glycerol 3-phosphate | cytosol | 3.1.1.4 | GJPNBCKF_03101 | -
Phospholipase A2 (phosphatidate, n-C14:1) (periplasm) | H2O + 1,2-ditetradec-7-enoyl-sn-glycerol 3-phosphate → H+ + 1-tetradec-7-enoyl-sn-glycerol 3-phosphate + tetradecenoate | cytosol | 3.1.1.4 | GJPNBCKF_03101 | -
Phospholipase A2 (phosphatidate, n-C16:0) (periplasm) | H2O + 1,2-dihexadecanoyl-sn-glycerol 3-phosphate → H+ + Palmitate + 1-hexadecanoyl-sn-glycerol 3-phosphate | cytosol | 3.1.1.4 | GJPNBCKF_03101 | -
Phospholipase A2 (phosphatidate, n-C16:1) (periplasm) | H2O + 1,2-dihexadec-9-enoyl-sn-glycerol 3-phosphate → H+ + 1-hexadec-9-enoyl-sn-glycerol 3-phosphate + hexadecenoate | cytosol | 3.1.1.4 | GJPNBCKF_03101 | -
Phospholipase A2 (phosphatidate, n-C18:0) (periplasm) | H2O + 1,2-dioctadecanoyl-sn-glycerol 3-phosphate → 2 H+ + 1-octadecanoyl-sn-glycerol 3-phosphate + ocdca | cytosol | 3.1.1.4 | GJPNBCKF_03101 | -
Phospholipase A2 (phosphatidate, n-C18:1) (periplasm) | H2O + 1,2-dioctadec-11-enoyl-sn-glycerol 3-phosphate → H+ + 1-octadec-11-enoyl-sn-glycerol 3-phosphate + octadecenoate | cytosol | 3.1.1.4 | GJPNBCKF_03101 | -
Phospholipase A2 (phosphatidylethanolamine, n-C12:0) (periplasm) | H2O + phosphatidylethanolamine didodecanoyl → H+ + ddca + 1-Acyl-sn-glycero-3-phosphoethanolamine dodecanoyl | cytosol | 3.1.1.4 | GJPNBCKF_03101 | -
Phospholipase A2 (phosphatidylethanolamine, n-C14:0) (periplasm) | H2O + phosphatidylethanolamine ditetradecanoyl → H+ + Myristic acid + 1-Acyl-sn-glycero-3-phosphoethanolamine tetradecanoyl | cytosol | 3.1.1.4 | GJPNBCKF_03101 | -
Phospholipase A2 (phosphatidylethanolamine, n-C14:1) (periplasm) | H2O + phosphatidylethanolamine ditetradec-7-enoyl → H+ + tetradecenoate + 1-Acyl-sn-glycero-3-phosphoethanolamine tetradec-7-enoyl | cytosol | 3.1.1.4 | GJPNBCKF_03101 | -
Phospholipase A2 (phosphatidylethanolamine, n-C16:0) (periplasm) | H2O + phosphatidylethanolamine dihexadecanoyl → H+ + Palmitate + 1-Acyl-sn-glycero-3-phosphoethanolamine hexadecanoyl | cytosol | 3.1.1.4 | GJPNBCKF_03101 | -
Phospholipase A2 (phosphatidylethanolamine, n-C16:1) (periplasm) | H2O + phosphatidylethanolamine dihexadec-9enoyl → H+ + hexadecenoate + 1-Acyl-sn-glycero-3-phosphoethanolamine hexadec-9-enoyl | cytosol | 3.1.1.4 | GJPNBCKF_03101 | -
Phospholipase A2 (phosphatidylethanolamine, n-C18:1) (periplasm) | H2O + phosphatidylethanolamine dioctadec-11-enoyl → H+ + octadecenoate + L-2-Lysophosphatidylethanolamine | cytosol | 3.1.1.4 | GJPNBCKF_03101 | -
Phospholipase A2 (phosphatidylglycerol, n-C12:0) (periplasm) | H2O + Phosphatidylglycerol didodecanoyl → H+ + ddca + 1-Acyl-sn-glycero-3-phosphoglycerol dodecanoyl | cytosol | 3.1.1.4 | GJPNBCKF_03101 | -
Phospholipase A2 (phosphatidylglycerol, n-C14:0) (periplasm) | H2O + Phosphatidylglycerol ditetradecanoyl → H+ + Myristic acid + 1-Acyl-sn-glycero-3-phosphoglycerol tetradecanoyl | cytosol | 3.1.1.4 | GJPNBCKF_03101 | -
Phospholipase A2 (phosphatidylglycerol, n-C14:1) (periplasm) | H2O + Phosphatidylglycerol ditetradec-7-enoyl → H+ + tetradecenoate + 1-Acyl-sn-glycero-3-phosphoglycerol tetradec-7-enoyl | cytosol | 3.1.1.4 | GJPNBCKF_03101 | -
Phospholipase A2 (phosphatidylglycerol, n-C16:0) (periplasm) | H2O + Phosphatidylglycerol dihexadecanoyl → H+ + Palmitate + 1-Acyl-sn-glycero-3-phosphoglycerol hexadecanoyl | cytosol | 3.1.1.4 | GJPNBCKF_03101 | -
Phospholipase A2 (phosphatidylglycerol, n-C16:1) (periplasm) | H2O + Phosphatidylglycerol dihexadec-9-enoyl → H+ + hexadecenoate + 1-Acyl-sn-glycero-3-phosphoglycerol hexadec-9-enoyl | cytosol | 3.1.1.4 | GJPNBCKF_03101 | -
Phospholipase A2 (phosphatidylglycerol, n-C18:0) (periplasm) | H2O + Phosphatidylglycerol dioctadecanoyl → H+ + ocdca + 1-Acyl-sn-glycero-3-phosphoglycerol octadecanoyl | cytosol | 3.1.1.4 | GJPNBCKF_03101 | -
Phospholipase A2 (phosphatidylglycerol, n-C18:1) (periplasm) | H2O + Phosphatidylglycerol dioctadec-11-enoyl → H+ + octadecenoate + 1-Acyl-sn-glycero-3-phosphoglycerol octadec-11-enoyl | cytosol | 3.1.1.4 | GJPNBCKF_03101 | -

Subsystem: phospholipases